Shigella flexneri 2a str. 2457T_GCF_000007405.1.seed (wupeng1998/PEAR): genome-scale metabolic model of Shigella flexneri 2a str. 2457T
File Shigella flexneri 2a str. 2457T_GCF_000007405.1.seed.xml in the GitHub repository wupeng1998/PEAR.
kbase_compartment_data_c0: {'pH': 7, 'potential': 0, 'compartmentIndex': '0'}
kbase_compartment_data_e0: {'pH': 7, 'potential': 0, 'compartmentIndex': '0'}

The model has 1648 reactions, 1406 metabolites and 1137 genes. Metabolites by compartment: cytosol 1256, extracellular 150.
The model file names no subsystems; reactions are grouped by the subsystem or pathway that their identifiers have in BiGG, VMH, KEGG or MetaCyc, so a group may be only a fragment of its pathway.

Subsystems (reactions, genes):
- Reactions with no subsystem: 396, 255
- Transport: 186, 270
- Exchange and demand reactions: 155, 0
- Purine metabolism: 88, 64
- Pyrimidine metabolism: 77, 49
- Fatty acid biosynthesis: 35, 13
- Arginine and proline metabolism: 28, 23
- Porphyrin and chlorophyll metabolism: 26, 20
- Glycine, serine and threonine metabolism: 24, 29
- Phenylalanine, tyrosine and tryptophan biosynthesis: 22, 18
- Cysteine and methionine metabolism: 21, 16
- Pentose and glucuronate interconversions: 21, 21
- Lipopolysaccharide biosynthesis: 19, 18
- Glycolysis / Gluconeogenesis: 18, 31
- Fructose and mannose metabolism: 18, 20
- Nicotinate and nicotinamide metabolism: 18, 19
- Pentose phosphate pathway: 18, 17
- Folate biosynthesis: 17, 15
- Amino sugar and nucleotide sugar metabolism: 17, 16
- Ubiquinone and other terpenoid-quinone biosynthesis: 17, 17
- Galactose metabolism: 17, 17
- Alanine, aspartate and glutamate metabolism: 16, 23
- Pantothenate and CoA biosynthesis: 14, 9
- Fatty acid elongation: 14, 6
- Starch and sucrose metabolism: 12, 10
- Vitamin B6 metabolism: 12, 13
- Valine, leucine and isoleucine biosynthesis: 12, 13
- Lysine biosynthesis: 12, 9
- Terpenoid backbone biosynthesis: 12, 8
- Glyoxylate and dicarboxylate metabolism: 12, 18
- Pyruvate metabolism: 12, 18
- Citrate cycle (TCA cycle): 11, 13
- Riboflavin metabolism: 11, 8
- Histidine metabolism: 10, 8
- biotin biosynthesis I: 10, 7
- Thiamine metabolism: 9, 7
- Fatty Acid Degradation: 9, 6
- Propanoate metabolism: 9, 16
- Glutathione metabolism: 8, 12
- Phenylalanine metabolism: 8, 14
- One carbon pool by folate: 8, 7
- Valine, leucine and isoleucine degradation: 8, 6
- Biotin metabolism: 8, 7
- Peptidoglycan biosynthesis: 7, 5
- Lysine degradation: 7, 6
- superpathway of chorismate metabolism: 7, 6
- Tyrosine metabolism: 7, 6
- Nitrogen metabolism: 7, 6
- molybdenum cofactor biosynthesis: 7, 6
- Streptomycin biosynthesis: 6, 8
- Glycerophospholipid metabolism: 6, 5
- Methane metabolism: 4, 7
- Ascorbate and aldarate metabolism: 4, 3
- Carbon fixation in photosynthetic organisms: 4, 5
- Sulfur metabolism: 4, 6
- enterobacterial common antigen biosynthesis: 4, 4
- L-carnitine degradation I: 3, 3
- Taurine and hypotaurine metabolism: 3, 4
- Tryptophan metabolism: 3, 2
- D-Glutamine and D-glutamate metabolism: 3, 4
- 6-hydroxymethyl-dihydropterin diphosphate biosynthesis II (Methanocaldococcus): 3, 0
- Biosynthesis of siderophore group nonribosomal peptides: 2, 2
- glycerol-3-phosphate to cytochrome bo oxidase electron transfer: 2, 3
- Lipid A-core biosynthesis (E. coli K-12): 2, 2
- 2-deoxy-D-glucose 6-phosphate degradation: 2, 2
- Inositol phosphate metabolism: 2, 1
- ketogluconate metabolism: 2, 2
- Aminobenzoate degradation: 2, 2
- Carbon fixation pathways in prokaryotes: 2, 5
- fructoselysine and psicoselysine degradation: 2, 2
- adenosylcobalamin biosynthesis II (aerobic): 2, 1
- D-Alanine metabolism: 2, 4
- aerobic respiration I (cytochrome c): 2, 11
- Glycerolipid metabolism: 2, 5
- beta-Alanine metabolism: 2, 2
- long-chain fatty acid activation: 2, 1
- superpathway of fucose and rhamnose degradation: 2, 2
- thiazole biosynthesis II (aerobic bacteria): 2, 2
- bis(guanylyl molybdenum cofactor) biosynthesis: 2, 1
- UDP-N-acetylmuramoyl-pentapeptide biosynthesis III (meso-diaminopimelate containing): 2, 0
- S-adenosyl-L-methionine cycle I: 1, 1
- superpathway of (Kdo)2-lipid A biosynthesis: 1, 2
- (aminomethyl)phosphonate degradation: 1, 1
- D-arabinose degradation II: 1, 1
- sporopollenin precursors biosynthesis: 1, 1
- Cyanoamino acid metabolism: 1, 1
- mixed acid fermentation: 1, 3
- L-lysine biosynthesis I: 1, 1
- superpathway of phospholipid biosynthesis I (bacteria): 1, 1
- superoxide radicals degradation: 1, 3
- glucose and glucose-1-phosphate degradation: 1, 2
- Butirosin and neomycin biosynthesis: 1, 1
- Aminoacyl-tRNA biosynthesis: 1, 1
- rubber biosynthesis: 1, 1
- glycerol degradation V: 1, 4
- heterolactic fermentation: 1, 1
- ATP biosynthesis: 1, 9
- Butanoate metabolism: 1, 1
- superpathway of methylglyoxal degradation: 1, 2
- Biosynthesis of unsaturated fatty acids: 1, 1
- ophiobolin F biosynthesis: 1, 1
- oxalate degradation II: 1, 1
- Selenocompound metabolism: 1, 1
- pyruvate to cytochrome bo oxidase electron transfer: 1, 1
- Styrene degradation: 1, 1
- L-ascorbate degradation I (bacterial, anaerobic): 1, 3
- superpathway of histidine, purine, and pyrimidine biosynthesis: 1, 1
- 9-decynoate biosynthesis: 1, 3
- muropeptide degradation: 1, 1
- sedoheptulose bisphosphate bypass: 1, 1
- superpathway of purine nucleotides de novo biosynthesis II: 1, 1
- pentose phosphate pathway (oxidative branch) I: 1, 1
- aminopropanol phosphate biosynthesis II: 1, 1
- thiamine diphosphate biosynthesis I (E. coli): 1, 1
- prenylated FMNH2 biosynthesis: 1, 1
- biotin biosynthesis II: 1, 1
- thiazole biosynthesis I (facultative anaerobic bacteria): 1, 1
- guanylyl molybdenum cofactor biosynthesis: 1, 1
- pyruvate fermentation to acetate and lactate I: 1, 3
- arsenic detoxification (yeast): 1, 1
- methylerythritol phosphate pathway I: 1, 1
- lipoate biosynthesis and incorporation III (Bacillus): 1, 1
- pyoverdine I biosynthesis: 1, 1
- glycogen degradation I: 1, 2
- L-lysine degradation VII: 1, 0
- pyridoxal 5'-phosphate biosynthesis II: 1, 0

Biomass reaction GramNegativeBiomass: 0.031 DNA + 0.563 Protein + 0.21 mRNA + 0.00280458 CoA + 0.00280458 ACP + 0.00280458 NAD + 0.00280458 NADP + 0.00280458 K+ + 0.00280458 Mg + 0.00280458 fe3 + 0.00280458 Ca2+ + 0.00280458 Cl- + 0.00280458 Co2+ + 0.00280458 Cu2+ + 0.00280458 FAD + 0.00280458 Fe2+ + 0.00280458 Mn2+ + 0.00280458 Sulfate + 0.00280458 Zn2+ + 0.00280458 Pyridoxal phosphate + 0.00280458 Riboflavin + 0.00280458 S-Adenosyl-L-methionine + 0.00280458 10-Formyltetrahydrofolate + 0.00280458 Tetrahydrofolate + 0.00280458 5-Methyltetrahydrofolate + 0.00280458 GSH + 0.00280458 Heme + 0.00280458 Siroheme + 0.00280458 Spermidine + 0.00280458 Putrescine + 0.00280458 TPP + 0.00280458 Ubiquinone-8 + 0.00280458 2-Demethylmenaquinone 8 + 0.00280458 Menaquinone 8 + 0.00280458 Calomide + 0.00280458 BIOT + 0.00280458 UDP-N-acetylglucosamine + 0.00280458 FMN + 0.0311018 Stearoylcardiolipin (B. subtilis) + 0.0311018 Phosphatidylglycerol dioctadecanoyl + 0.0311018 phosphatidylethanolamine dioctadecanoyl + 0.0250024 core oligosaccharide lipid A + 0.0250024 Bactoprenyl diphosphate + 0.0250024 Peptidoglycan polymer (n subunits) + 40 ATP + 40 H2O => 0.00280458 apo-ACP + 39.9972 Phosphate + 0.00280458 Dimethylbenzimidazole + 0.00280458 Cobinamide + 0.0250024 Peptidoglycan polymer (n-1 subunits) + 40 ADP + 40 H+ + Biomass